(5Z)-dodecenoate biosynthesis I in an organism or community that the file does not name
Subsystem of GCA_000742135.1 (dienerlab/2026_strain_course), a genome-scale metabolic model of an organism or community that the file does not name. It holds 75 reactions and 13 genes.

1. Dodecanoyl-[acyl-carrier protein]:malonyl-CoA C-acyltransferase(decarboxylating, oxoacyl- and enoyl-reducing) (rxn05324_c0), EC 2.3.1.85, 2.3.1.86
   H+ + NADH + (2E)-Dodecenoyl-[acp] => NAD + Dodecanoyl-ACP  (cytosol)
   Genes: KN046818_1_1598 or KN046818_1_1806 or KN046818_1_2155 or KN046818_1_2691

2. dodecanoyl-[acyl-carrier-protein]:malonyl-[acyl-carrier-protein] C-acyltransferase (decarboxylating) (rxn05345_c0), EC 2.3.1.179, 2.3.1.41
   H+ + Dodecanoyl-ACP + Malonyl-acyl-carrierprotein- => CO2 + 3-oxotetradecanoyl-acp + ACP  (cytosol)
   Genes: KN046818_1_1558 or KN046818_1_1562 or KN046818_1_1598 or KN046818_1_2155 or KN046818_1_2198 or KN046818_1_2691 or KN046818_1_3887 or KN046818_1_4165

3. (3R)-3-Hydroxytetradecanoyl-[acyl-carrier-protein]:NADP+ oxidoreductase (rxn05342_c0), EC 2.3.1.85, 2.3.1.86
   NADP + HMA <=> H+ + NADPH + 3-oxotetradecanoyl-acp  (cytosol)
   Genes: KN046818_1_1560 or KN046818_1_1598 or KN046818_1_2153 or KN046818_1_2155 or KN046818_1_2691

4. (3R)-3-Hydroxybutanoyl-[acyl-carrier-protein] hydro-lyase (rxn05329_c0), EC 4.2.1.59
   (R)-3-Hydroxybutanoyl-[acyl-carrier protein] => H2O + But-2-enoyl-[acyl-carrier protein]  (cytosol)
   Genes: KN046818_1_1457 or KN046818_1_650

5. Butyryl-[acyl-carrier protein]:malonyl-CoA C-acyltransferase(decarboxylating, oxoacyl- and enoyl-reducing) (rxn05322_c0), EC 2.3.1.85, 2.3.1.86
   H+ + NADH + But-2-enoyl-[acyl-carrier protein] => NAD + Butyryl-ACP  (cytosol)
   Genes: KN046818_1_1598 or KN046818_1_1806 or KN046818_1_2155 or KN046818_1_2691

6. butyryl-[acyl-carrier protein]:malonyl-[acyl-carrier-protein] C-acyltransferase (decarboxylating) (rxn05346_c0), EC 2.3.1.179, 2.3.1.41
   H+ + Butyryl-ACP + Malonyl-acyl-carrierprotein- => CO2 + 3-Oxohexanoyl-[acp] + ACP  (cytosol)
   Genes: KN046818_1_1558 or KN046818_1_1562 or KN046818_1_1598 or KN046818_1_2155 or KN046818_1_2198 or KN046818_1_2691 or KN046818_1_3887 or KN046818_1_4165

7. (3R)-3-Hydroxyhexanoyl-[acyl-carrier-protein]:NADP+ oxidoreductase (rxn05337_c0), EC 2.3.1.85, 2.3.1.86
   NADP + D-3-Hydroxyhexanoyl-[acp] <=> H+ + NADPH + 3-Oxohexanoyl-[acp]  (cytosol)
   Genes: KN046818_1_1560 or KN046818_1_1598 or KN046818_1_2153 or KN046818_1_2155 or KN046818_1_2691

8. 3-hydroxyacyl-[acyl-carrier-protein] dehydratase (n-C4:0) (rxn07981_c0), EC 4.2.1.59
   (R)-3-Hydroxyacyl-[acyl-carrier protein] <=> H2O + But-2-enoyl-[acyl-carrier protein]  (cytosol)
   Genes: KN046818_1_1457 or KN046818_1_650

9. (3R)-3-Hydroxybutanoyl-[acyl-carrier-protein] hydro-lyase (rxn05330_c0), EC 2.3.1.85, 2.3.1.86
   D-3-Hydroxyhexanoyl-[acp] <=> H2O + (2E)-Hexenoyl-[acp]  (cytosol)
   Genes: KN046818_1_1457 or KN046818_1_1598 or KN046818_1_2155 or KN046818_1_2691 or KN046818_1_650

10. Hexanoyl-[acyl-carrier protein]:malonyl-CoA C-acyltransferase(decarboxylating, oxoacyl- and enoyl-reducing) (rxn05326_c0), EC 2.3.1.85, 2.3.1.86
   H+ + NADH + (2E)-Hexenoyl-[acp] => NAD + Hexanoyl-ACP  (cytosol)
   Genes: KN046818_1_1598 or KN046818_1_1806 or KN046818_1_2155 or KN046818_1_2691

11. hexanoyl-[acyl-carrier protein]:malonyl-[acyl-carrier-protein] C-acyltransferase (decarboxylating) (rxn05350_c0), EC 2.3.1.179, 2.3.1.41
   H+ + Hexanoyl-ACP + Malonyl-acyl-carrierprotein- => CO2 + 3-oxooctanoyl-acp + ACP  (cytosol)
   Genes: KN046818_1_1558 or KN046818_1_1562 or KN046818_1_1598 or KN046818_1_2155 or KN046818_1_2198 or KN046818_1_2691 or KN046818_1_3887 or KN046818_1_4165

12. (3R)-3-Hydroxyoctanoyl-[acyl-carrier-protein]:NADP+ oxidoreductase (rxn05341_c0), EC 2.3.1.85, 2.3.1.86
   NADP + (R)-3-Hydroxyoctanoyl-[acyl-carrier protein] <=> H+ + NADPH + 3-oxooctanoyl-acp  (cytosol)
   Genes: KN046818_1_1560 or KN046818_1_1598 or KN046818_1_2153 or KN046818_1_2155 or KN046818_1_2691

13. (3R)-3-Hydroxypalmitoyl-[acyl-carrier-protein] hydro-lyase (rxn05332_c0), EC 2.3.1.85, 2.3.1.86
   R-3-hydroxypalmitoyl-acyl-carrierprotein- <=> H2O + (2E)-Hexadecenoyl-[acp]  (cytosol)
   Genes: KN046818_1_1457 or KN046818_1_1598 or KN046818_1_2155 or KN046818_1_2691 or KN046818_1_650

14. Hexadecanoyl-[acyl-carrier protein]:malonyl-CoA C-acyltransferase(decarboxylating, oxoacyl- and enoyl-reducing) (rxn05328_c0), EC 2.3.1.85, 2.3.1.86
   H+ + NADH + (2E)-Hexadecenoyl-[acp] => NAD + hexadecanoyl-acp  (cytosol)
   Genes: KN046818_1_1598 or KN046818_1_1806 or KN046818_1_2155 or KN046818_1_2691

15. trans hexadecenoyl-[acp] reductase (rxn08392_c0), EC 1.3.1.9
   H+ + NADH + (2E)-Hexadecenoyl-[acp] => NAD + Palmitoyl-ACP  (cytosol)
   Genes: KN046818_1_1806

16. 3-oxoacyl-[acyl-carrier-protein] synthase (n-C18:0) (rxn08001_c0), EC 2.3.1.179, 2.3.1.41
   H+ + Malonyl-acyl-carrierprotein- + Palmitoyl-ACP => CO2 + ACP + 3-Oxooctadecanoyl-[acyl-carrier protein]  (cytosol)
   Genes: KN046818_1_1562 or KN046818_1_2198 or KN046818_1_3887 or KN046818_1_4165

17. 3-oxoacyl-[acyl-carrier-protein] reductase (n-C18:0) (rxn07992_c0), EC 1.1.1.100
   H+ + NADPH + 3-Oxooctadecanoyl-[acyl-carrier protein] <=> NADP + R-3-Hydroxyoctadecanoyl-acyl-carrierprotein-  (cytosol)
   Genes: KN046818_1_1560 or KN046818_1_2153

18. 3-hydroxyacyl-[acyl-carrier-protein] dehydratase (n-C18:0) (rxn07979_c0), EC 4.2.1.59
   R-3-Hydroxyoctadecanoyl-acyl-carrierprotein- => H2O + trans-octadec-2-enoyl-[acyl-carrier protein]  (cytosol)
   Genes: KN046818_1_1457 or KN046818_1_650

19. (3R)-3-Hydroxybutanoyl-[acyl-carrier-protein] hydro-lyase (rxn05334_c0), EC 2.3.1.85, 2.3.1.86
   (R)-3-Hydroxyoctanoyl-[acyl-carrier protein] => H2O + (2E)-Octenoyl-[acp]  (cytosol)
   Genes: KN046818_1_1457 or KN046818_1_1598 or KN046818_1_2155 or KN046818_1_2691 or KN046818_1_650

20. Octanoyl-[acyl-carrier protein]:malonyl-CoA C-acyltransferase(decarboxylating, oxoacyl- and enoyl-reducing) (rxn05325_c0), EC 2.3.1.85, 2.3.1.86
   H+ + NADH + (2E)-Octenoyl-[acp] => NAD + Octanoyl-ACP  (cytosol)
   Genes: KN046818_1_1598 or KN046818_1_1806 or KN046818_1_2155 or KN046818_1_2691

21. Octanoyl-[acyl-carrier protein]:malonyl-[acyl-carrier-protein] C-acyltransferase (decarboxylating) (rxn05343_c0), EC 2.3.1.179, 2.3.1.41
   H+ + Octanoyl-ACP + Malonyl-acyl-carrierprotein- => CO2 + 3-oxodecanoyl-acp + ACP  (cytosol)
   Genes: KN046818_1_1558 or KN046818_1_1562 or KN046818_1_1598 or KN046818_1_2155 or KN046818_1_2198 or KN046818_1_2691 or KN046818_1_3887 or KN046818_1_4165

22. (3R)-3-Hydroxydecanoyl-[acyl-carrier-protein]:NADP+ oxidoreductase (rxn05338_c0), EC 2.3.1.85, 2.3.1.86
   H+ + NADPH + 3-oxodecanoyl-acp => NADP + (R)-3-Hydroxydecanoyl-[acyl-carrier protein]  (cytosol)
   Genes: KN046818_1_1560 or KN046818_1_1598 or KN046818_1_2153 or KN046818_1_2155 or KN046818_1_2691

23. (3R)-3-Hydroxybutanoyl-[acyl-carrier-protein] hydro-lyase (rxn05333_c0), EC 2.3.1.85, 2.3.1.86
   (R)-3-Hydroxydecanoyl-[acyl-carrier protein] <=> H2O + (2E)-Decenoyl-[acp]  (cytosol)
   Genes: KN046818_1_1457 or KN046818_1_1598 or KN046818_1_2155 or KN046818_1_2691 or KN046818_1_650

24. Decanoyl-[acyl-carrier protein]:malonyl-CoA C-acyltransferase(decarboxylating, oxoacyl- and enoyl-reducing) (rxn05327_c0), EC 2.3.1.85, 2.3.1.86
   H+ + NADH + (2E)-Decenoyl-[acp] => NAD + Decanoyl-ACP  (cytosol)
   Genes: KN046818_1_1598 or KN046818_1_1806 or KN046818_1_2155 or KN046818_1_2691

25. Decanoyl-[acyl-carrier protein]:malonyl-[acyl-carrier-protein] C-acyltransferase (decarboxylating) (rxn05348_c0), EC 2.3.1.179, 2.3.1.41
   H+ + Decanoyl-ACP + Malonyl-acyl-carrierprotein- => CO2 + 3-oxododecanoyl-acp + ACP  (cytosol)
   Genes: KN046818_1_1558 or KN046818_1_1562 or KN046818_1_1598 or KN046818_1_2155 or KN046818_1_2198 or KN046818_1_2691 or KN046818_1_3887 or KN046818_1_4165

26. (3R)-3-Hydroxydodecanoyl-[acyl-carrier-protein]:NADP+ oxidoreductase (rxn05340_c0), EC 2.3.1.85, 2.3.1.86
   NADP + D-3-Hydroxydodecanoyl-[acp] <=> H+ + NADPH + 3-oxododecanoyl-acp  (cytosol)
   Genes: KN046818_1_1560 or KN046818_1_1598 or KN046818_1_2153 or KN046818_1_2155 or KN046818_1_2691

27. (3R)-3-Hydroxypalmitoyl-[acyl-carrier-protein] hydro-lyase (rxn05335_c0), EC 2.3.1.85, 2.3.1.86
   HMA <=> H2O + (2E)-Tetradecenoyl-[acp]  (cytosol)
   Genes: KN046818_1_1457 or KN046818_1_1598 or KN046818_1_2155 or KN046818_1_2691 or KN046818_1_650

28. Tetradecanoyl-[acyl-carrier protein]:malonyl-CoA C-acyltransferase(decarboxylating, oxoacyl- and enoyl-reducing) (rxn05323_c0), EC 2.3.1.85, 2.3.1.86
   H+ + NADH + (2E)-Tetradecenoyl-[acp] => NAD + Myristoyl-ACP  (cytosol)
   Genes: KN046818_1_1598 or KN046818_1_1806 or KN046818_1_2155 or KN046818_1_2691

29. Tetradecanoyl-[acyl-carrier protein]:malonyl-[acyl-carrier-protein] C-acyltransferase (decarboxylating) (rxn05344_c0), EC 2.3.1.179, 2.3.1.41
   H+ + Myristoyl-ACP + Malonyl-acyl-carrierprotein- => CO2 + 3-oxohexadecanoyl-acp + ACP  (cytosol)
   Genes: KN046818_1_1558 or KN046818_1_1562 or KN046818_1_1598 or KN046818_1_2155 or KN046818_1_2198 or KN046818_1_2691 or KN046818_1_3887 or KN046818_1_4165

30. (3R)-3-Hydroxypalmitoyl-[acyl-carrier-protein]:NADP+ oxidoreductase (rxn05336_c0), EC 2.3.1.85, 2.3.1.86
   NADP + R-3-hydroxypalmitoyl-acyl-carrierprotein- <=> H+ + NADPH + 3-oxohexadecanoyl-acp  (cytosol)
   Genes: KN046818_1_1560 or KN046818_1_1598 or KN046818_1_2153 or KN046818_1_2155 or KN046818_1_2691

31. (3R)-3-Hydroxybutanoyl-[acyl-carrier protein]:NADP+ oxidoreductase (rxn05339_c0), EC 2.3.1.85, 2.3.1.86
   NADP + (R)-3-Hydroxybutanoyl-[acyl-carrier protein] <=> H+ + NADPH + Acetoacetyl-ACP  (cytosol)
   Genes: KN046818_1_1560 or KN046818_1_1598 or KN046818_1_2153 or KN046818_1_2155 or KN046818_1_2691

32. Acyl-[acyl-carrier-protein]:malonyl-[acyl-carrier-protein] C-acyltransferase (decarboxylating) (rxn05347_c0), EC 2.3.1.179, 2.3.1.41
   H+ + Malonyl-acyl-carrierprotein- + Acetyl-ACP => CO2 + Acetoacetyl-ACP + ACP  (cytosol)
   Genes: KN046818_1_1558 or KN046818_1_1562 or KN046818_1_1598 or KN046818_1_2155 or KN046818_1_2198 or KN046818_1_2691 or KN046818_1_3887 or KN046818_1_4165

33. 4-methyl-3-oxo-hexanoyl-ACP:NADP+ oxidoreductase (rxn05360_c0), EC 1.1.1.100
   H+ + NADPH + 4-methyl-3-oxo-hexanoyl-ACP <=> NADP + 4-methyl-3-hydroxy-hexanoyl-ACP  (cytosol)
   Genes: KN046818_1_1560 or KN046818_1_2153

34. 6-methyl-3-oxo-octanoyl-ACP:NADP+ oxidoreductase (rxn05364_c0), EC 1.1.1.100
   H+ + NADPH + 6-methyl-3-oxo-octanoyl-ACP <=> NADP + 6-methyl-3-hydroxy-octanoyl-ACP  (cytosol)
   Genes: KN046818_1_1560 or KN046818_1_2153

35. 8-methyl-3-oxo-decanoyl-ACP:NADP+ oxidoreductase (rxn05368_c0), EC 1.1.1.100
   H+ + NADPH + 8-methyl-3-oxo-decanoyl-ACP <=> NADP + 8-methyl-3-hydroxy-decanoyl-ACP  (cytosol)
   Genes: KN046818_1_1560 or KN046818_1_2153

36. 10-methyl-3-oxo-dodecanoyl-ACP:NADP+ oxidoreductase (rxn05372_c0), EC 1.1.1.100
   H+ + NADPH + 10-methyl-3-oxo-dodecanoyl-ACP <=> NADP + 10-methyl-3-hydroxy-dodecanoyl-ACP  (cytosol)
   Genes: KN046818_1_1560 or KN046818_1_2153

37. 12-methyl-3-oxo-tetra-decanoyl-ACP:NADP+ oxidoreductase (rxn05376_c0), EC 1.1.1.100
   H+ + NADPH + 12-methyl-3-oxo-tetra-decanoyl-ACP <=> NADP + 12-methyl-3-hydroxy-tetra-decanoyl-ACP  (cytosol)
   Genes: KN046818_1_1560 or KN046818_1_2153

38. 14-methyl-3-oxo-hexa-decanoyl-ACP:NADP+ oxidoreductase (rxn05380_c0), EC 1.1.1.100
   H+ + NADPH + 14-methyl-3-oxo-hexa-decanoyl-ACP <=> NADP + 14-methyl-3-hydroxy-hexa-decanoyl-ACP  (cytosol)
   Genes: KN046818_1_1560 or KN046818_1_2153

39. 5-methyl-3-oxo-hexanoyl-ACP:NADP+ oxidoreductase (rxn05385_c0), EC 1.1.1.100
   H+ + NADPH + 5-methyl-3-oxo-hexanoyl-ACP <=> NADP + 5-methyl-3-hydroxy-hexanoyl-ACP  (cytosol)
   Genes: KN046818_1_1560 or KN046818_1_2153

40. 7-methyl-3-oxo-octanoyl-ACP:NADP+ oxidoreductase (rxn05389_c0), EC 1.1.1.100
   H+ + NADPH + 7-methyl-3-oxo-octanoyl-ACP <=> NADP + 7-methyl-3-hydroxy-octanoyl-ACP  (cytosol)
   Genes: KN046818_1_1560 or KN046818_1_2153

41. 9-methyl-3-oxo-decanoyl-ACP:NADP+ oxidoreductase (rxn05393_c0), EC 1.1.1.100
   H+ + NADPH + 9-methyl-3-oxo-decanoyl-ACP <=> NADP + 9-methyl-3-hydroxy-decanoyl-ACP  (cytosol)
   Genes: KN046818_1_1560 or KN046818_1_2153

42. 11-methyl-3-oxo-dodecanoyl-ACP:NADP+ oxidoreductase (rxn05397_c0), EC 1.1.1.100
   H+ + NADPH + 11-methyl-3-oxo-dodecanoyl-ACP <=> NADP + 11-methyl-3-hydroxy-dodecanoyl-ACP  (cytosol)
   Genes: KN046818_1_1560 or KN046818_1_2153

43. 13-methyl-3-oxo-tetra-decanoyl-ACP:NADP+ oxidoreductase (rxn05401_c0), EC 1.1.1.100
   H+ + NADPH + 13-methyl-3-oxo-tetra-decanoyl-ACP <=> NADP + 13-methyl-3-hydroxy-tetra-decanoyl-ACP  (cytosol)
   Genes: KN046818_1_1560 or KN046818_1_2153

44. 15-methyl-3-oxo-hexa-decanoyl-ACP:NADP+ oxidoreductase (rxn05405_c0), EC 1.1.1.100
   H+ + NADPH + 15-methyl-3-oxo-hexa-decanoyl-ACP <=> NADP + 15-methyl-3-hydroxy-hexa-decanoyl-ACP  (cytosol)
   Genes: KN046818_1_1560 or KN046818_1_2153

45. 4-methyl-3-oxo-pentanoyl-ACP:NADP+ oxidoreductase (rxn05410_c0), EC 1.1.1.100
   H+ + NADPH + 4-methyl-3-oxo-pentanoyl-ACP <=> NADP + 4-methyl-3-hydroxy-pentanoyl-ACP  (cytosol)
   Genes: KN046818_1_1560 or KN046818_1_2153

46. 6-methyl-3-oxo-heptanoyl-ACP:NADP+ oxidoreductase (rxn05414_c0), EC 1.1.1.100
   H+ + NADPH + 6-methyl-3-oxo-heptanoyl-ACP <=> NADP + 6-methyl-3-hydroxy-heptanoyl-ACP  (cytosol)
   Genes: KN046818_1_1560 or KN046818_1_2153

47. 8-methyl-3-oxo-nonanoyl-ACP:NADP+ oxidoreductase (rxn05418_c0), EC 1.1.1.100
   H+ + NADPH + 8-methyl-3-oxo-nonanoyl-ACP <=> NADP + 8-methyl-3-hydroxy-nonanoyl-ACP  (cytosol)
   Genes: KN046818_1_1560 or KN046818_1_2153

48. 10-methyl-3-oxo-undecanoyl-ACP:NADP+ oxidoreductase (rxn05422_c0), EC 1.1.1.100
   H+ + NADPH + 10-methyl-3-oxo-undecanoyl-ACP <=> NADP + 10-methyl-3-hydroxy-undecanoyl-ACP  (cytosol)
   Genes: KN046818_1_1560 or KN046818_1_2153

49. 12-methyl-3-oxo-tridecanoyl-ACP:NADP+ oxidoreductase (rxn05426_c0), EC 1.1.1.100
   H+ + NADPH + 12-methyl-3-oxo-tridecanoyl-ACP <=> NADP + 12-methyl-3-hydroxy-tridecanoyl-ACP  (cytosol)
   Genes: KN046818_1_1560 or KN046818_1_2153

50. 14-methyl-3-oxo-pentadecanoyl-ACP:NADP+ oxidoreductase (rxn05430_c0), EC 1.1.1.100
   H+ + NADPH + 14-methyl-3-oxo-pentadecanoyl-ACP <=> NADP + 14-methyl-3-hydroxy-pentadecanoyl-ACP  (cytosol)
   Genes: KN046818_1_1560 or KN046818_1_2153

51. 3-Hydroxyoctodecanoyl-ACP:NADP+ oxidoreductase (rxn05461_c0), EC 1.1.1.100
   H+ + NADPH + 3-Oxooctodecanoyl-ACP <=> NADP + 3-Hydroxyoctodecanoyl-ACP  (cytosol)
   Genes: KN046818_1_1560 or KN046818_1_2153

52. acyl-[acyl-carrier-protein]:NAD+ oxidoreductase (rxn05994_c0), EC 1.3.1.9
   H+ + NADH + trans-2,3-Dehydroacyl-[acyl-carrier protein] => NAD + Acyl-[acyl-carrier protein]  (cytosol)
   Genes: KN046818_1_1806

53. (3R)-3-Hydroxypalmitoyl-[acyl-carrier protein] hydro-lyase (rxn06698_c0), EC 4.2.1.59
   R-3-hydroxypalmitoyl-acyl-carrierprotein- <=> H2O + 2-Hexadecenoyl-[acyl-carrier protein]  (cytosol)
   Genes: KN046818_1_1457 or KN046818_1_650

54. rxn07579 (rxn07579_c0), EC 1.3.1.9
   H+ + NADH + (2E)-Octadecenoyl-[acp] => NAD + Stearoyl-[acyl-carrier protein]  (cytosol)
   Genes: KN046818_1_1806

55. 3-oxoacyl-[acyl-carrier-protein] synthase (n-C12:1) (rxn07997_c0), EC 2.3.1.179, 2.3.1.41
   H+ + Malonyl-acyl-carrierprotein- + cis-dec-3-enoyl-[acyl-carrier protein] => CO2 + ACP + 3-oxo-cis-dodec-5-enoyl-[acyl-carrier protein]  (cytosol)
   Genes: KN046818_1_1562 or KN046818_1_2198 or KN046818_1_3887 or KN046818_1_4165

56. 3-oxoacyl-[acyl-carrier-protein] reductase (n-C12:1) (rxn07987_c0), EC 1.1.1.100
   H+ + NADPH + 3-oxo-cis-dodec-5-enoyl-[acyl-carrier protein] <=> NADP + (R)-3-hydroxy-cis-dodec-5-enoyl-[acyl-carrier protein]  (cytosol)
   Genes: KN046818_1_1560 or KN046818_1_2153

57. 3-hydroxyacyl-[acyl-carrier-protein] dehydratase (n-C12:1) (rxn07976_c0), EC 4.2.1.59
   (R)-3-hydroxy-cis-dodec-5-enoyl-[acyl-carrier protein] => H2O + trans-3-cis-5-dodecenoyl-[acyl-carrier protein]  (cytosol)
   Genes: KN046818_1_1457 or KN046818_1_650

58. enoyl-[acyl-carrier-protein] reductase (NADH) (n-C12:1) (rxn08386_c0), EC 1.3.1.9
   H+ + NADH + trans-3-cis-5-dodecenoyl-[acyl-carrier protein] <=> NAD + cis-dodec-5-enoyl-[acyl-carrier protein]  (cytosol)
   Genes: KN046818_1_1806

59. 3-oxoacyl-[acyl-carrier-protein] synthase (n-C14:1) (rxn07998_c0), EC 2.3.1.179, 2.3.1.41
   H+ + Malonyl-acyl-carrierprotein- + cis-dodec-5-enoyl-[acyl-carrier protein] => CO2 + ACP + 3-oxo-cis-myristol-7-eoyl-[acyl-carrier protein]  (cytosol)
   Genes: KN046818_1_1562 or KN046818_1_2198 or KN046818_1_3887 or KN046818_1_4165

60. 3-oxoacyl-[acyl-carrier-protein] reductase (n-C14:1) (rxn07989_c0), EC 1.1.1.100
   H+ + NADPH + 3-oxo-cis-myristol-7-eoyl-[acyl-carrier protein] <=> NADP + (R)-3-hydroxy-cis-myristol-7-eoyl-[acyl-carrier protein]  (cytosol)
   Genes: KN046818_1_1560 or KN046818_1_2153

61. 3-hydroxyacyl-[acyl-carrier-protein] dehydratase (n-C14:1) (rxn07977_c0), EC 4.2.1.59
   (R)-3-hydroxy-cis-myristol-7-eoyl-[acyl-carrier protein] => H2O + trans-3-cis-7-myristoleoyl-[acyl-carrier protein]  (cytosol)
   Genes: KN046818_1_1457 or KN046818_1_650

62. enoyl-[acyl-carrier-protein] reductase (NADH) (n-C14:1) (rxn08390_c0), EC 1.3.1.9
   H+ + NADH + trans-3-cis-7-myristoleoyl-[acyl-carrier protein] <=> NAD + Tetradecenoyl-ACP  (cytosol)
   Genes: KN046818_1_1806

63. 3-oxoacyl-[acyl-carrier-protein] synthase (n-C16:1) (rxn08000_c0), EC 2.3.1.179, 2.3.1.41
   H+ + Malonyl-acyl-carrierprotein- + Tetradecenoyl-ACP => CO2 + ACP + 3-oxo-cis-palm-9-eoyl-[acyl-carrier protein]  (cytosol)
   Genes: KN046818_1_1562 or KN046818_1_2198 or KN046818_1_3887 or KN046818_1_4165

64. 3-oxoacyl-[acyl-carrier-protein] reductase (n-C16:1) (rxn07991_c0), EC 1.1.1.100
   H+ + NADPH + 3-oxo-cis-palm-9-eoyl-[acyl-carrier protein] <=> NADP + (R)-3-hydroxy-cis-palm-9-eoyl-[acyl-carrier protein]  (cytosol)
   Genes: KN046818_1_1560 or KN046818_1_2153

65. 3-hydroxyacyl-[acyl-carrier-protein] dehydratase (n-C16:1) (rxn07978_c0), EC 4.2.1.59
   (R)-3-hydroxy-cis-palm-9-eoyl-[acyl-carrier protein] => H2O + trans-3-cis-9-palmitoleoyl-[acyl-carrier protein]  (cytosol)
   Genes: KN046818_1_1457 or KN046818_1_650

66. enoyl-[acyl-carrier-protein] reductase (NADH) (n-C16:1) (rxn08394_c0), EC 1.3.1.9
   H+ + NADH + trans-3-cis-9-palmitoleoyl-[acyl-carrier protein] <=> NAD + Hexadecenoyl-ACP  (cytosol)
   Genes: KN046818_1_1806

67. 3-oxoacyl-[acyl-carrier-protein] synthase (n-C18:1) (rxn08002_c0), EC 2.3.1.179, 2.3.1.41
   H+ + Malonyl-acyl-carrierprotein- + Hexadecenoyl-ACP => CO2 + ACP + 3-oxo-cis-vacc-11-enoyl-[acyl-carrier protein]  (cytosol)
   Genes: KN046818_1_1562 or KN046818_1_2198 or KN046818_1_3887 or KN046818_1_4165

68. 3-oxoacyl-[acyl-carrier-protein] reductase (n-C18:1) (rxn07993_c0), EC 1.1.1.100
   H+ + NADPH + 3-oxo-cis-vacc-11-enoyl-[acyl-carrier protein] <=> NADP + (R)-3-hydroxy-cis-vacc-11-enoyl-[acyl-carrier protein]  (cytosol)
   Genes: KN046818_1_1560 or KN046818_1_2153

69. 3-hydroxyacyl-[acyl-carrier-protein] dehydratase (n-C18:1) (rxn07980_c0), EC 4.2.1.59
   (R)-3-hydroxy-cis-vacc-11-enoyl-[acyl-carrier protein] => H2O + trans-3-cis-11-vacceoyl-[acyl-carrier protein]  (cytosol)
   Genes: KN046818_1_1457 or KN046818_1_650

70. enoyl-[acyl-carrier-protein] reductase (NADH) (n-C18:1) (rxn08398_c0), EC 1.3.1.9
   H+ + NADH + trans-3-cis-11-vacceoyl-[acyl-carrier protein] <=> NAD + Octadecenoyl-ACP  (cytosol)
   Genes: KN046818_1_1806

71. b-ketoacyl synthetase (Iso-C14:0) (rxn13667_c0), EC 2.3.1.179, 2.3.1.41
   12 H+ + 8 NADPH + 4 Malonyl-acyl-carrierprotein- + Iso-C6:0 ACP => 4 H2O + 4 CO2 + 8 NADP + 4 ACP + Iso-C14:0 ACP  (cytosol)
   Genes: KN046818_1_1562 or KN046818_1_2198 or KN046818_1_3887 or KN046818_1_4165

72. b-ketoacyl synthetase (Iso-C15:0) (rxn13668_c0), EC 2.3.1.179, 2.3.1.41
   12 H+ + 8 NADPH + 4 Malonyl-acyl-carrierprotein- + Iso-C7:0 ACP => 4 H2O + 4 CO2 + 8 NADP + 4 ACP + iso-C15:0 ACP  (cytosol)
   Genes: KN046818_1_1562 or KN046818_1_2198 or KN046818_1_3887 or KN046818_1_4165

73. b-ketoacyl synthetase (C15:0) (rxn13669_c0), EC 2.3.1.179, 2.3.1.41
   15 H+ + 10 NADPH + 5 Malonyl-acyl-carrierprotein- + Fatty Acid (n-C5:0 ACP) => 5 H2O + 5 CO2 + 10 NADP + 5 ACP + pentadecanoyl-ACP (n-C15:0ACP)  (cytosol)
   Genes: KN046818_1_1562 or KN046818_1_2198 or KN046818_1_3887 or KN046818_1_4165

74. b-ketoacyl synthetase (Iso-C16:0) (rxn13671_c0), EC 2.3.1.179, 2.3.1.41
   15 H+ + 10 NADPH + 5 Malonyl-acyl-carrierprotein- + Iso-C6:0 ACP => 5 H2O + 5 CO2 + 10 NADP + 5 ACP + Iso-C16:0 ACP  (cytosol)
   Genes: KN046818_1_1562 or KN046818_1_2198 or KN046818_1_3887 or KN046818_1_4165

75. b-ketoacyl synthetase (C17:0) (rxn13673_c0), EC 2.3.1.179, 2.3.1.41
   18 H+ + 12 NADPH + 6 Malonyl-acyl-carrierprotein- + Fatty Acid (n-C5:0 ACP) => 6 H2O + 6 CO2 + 12 NADP + 6 ACP + heptadecanoyl-ACP (n-C17:0ACP)  (cytosol)
   Genes: KN046818_1_1562 or KN046818_1_2198 or KN046818_1_3887 or KN046818_1_4165

Genes: KN046818_1_1598, KN046818_1_1806, KN046818_1_2155, KN046818_1_2691, KN046818_1_1457, KN046818_1_650, KN046818_1_1560, KN046818_1_2153, KN046818_1_1558, KN046818_1_1562, KN046818_1_2198, KN046818_1_3887, KN046818_1_4165